One subsystem of Pantoea_YR343_pacbio.gbk_genome_proteins_newids (pranjan77/syncom_tests), a genome-scale metabolic model of an organism or community that the file does not name: 5 reactions and 8 genes.
The model file names no subsystems; reactions are grouped by the subsystem or pathway that their identifiers have in BiGG, VMH, KEGG or MetaCyc, so a group may be only a fragment of its pathway.

1. Aspartate kinase, EC 2.7.2.4
   L-Aspartate + ATP <-> 4-Phospho-L-aspartate + ADP  (cytosol)
   Genes: Pantoea_YR343_pacbio_PROKKA_00195 or Pantoea_YR343_pacbio_PROKKA_00604 or Pantoea_YR343_pacbio_PROKKA_03819
   Rhea 23776, 23777; KEGG R00480; MetaNetX MNXR96085

2. Aspartate-semialdehyde dehydrogenase, EC 1.2.1.11
   L-Aspartate 4-semialdehyde + Nicotinamide adenine dinucleotide phosphate + Phosphate <-> 4-Phospho-L-aspartate + H+ + Nicotinamide adenine dinucleotide phosphate - reduced  (cytosol)
   Genes: Pantoea_YR343_pacbio_PROKKA_00191 or Pantoea_YR343_pacbio_PROKKA_01726
   Rhea 24284, 24285; KEGG R02291; MetaNetX MNXR96039

3. L-allo-threonine dehydrogenase, EC 1.1.1.381
   L-Allo-threonine + Nicotinamide adenine dinucleotide phosphate <-> L-2-Amino-3-oxobutanoate + H+ + Nicotinamide adenine dinucleotide phosphate - reduced  (cytosol)
   Genes: Pantoea_YR343_pacbio_PROKKA_02497
   Rhea 30055, 30056; KEGG R10851; MetaNetX MNXR96121

4. Homoserine dehydrogenase (NADPH), EC 1.1.1.3
   L-Homoserine + Nicotinamide adenine dinucleotide phosphate <-> L-Aspartate 4-semialdehyde + H+ + Nicotinamide adenine dinucleotide phosphate - reduced  (cytosol)
   Genes: Pantoea_YR343_pacbio_PROKKA_00604 or Pantoea_YR343_pacbio_PROKKA_03819
   Rhea 15761, 15762; KEGG R01775; MetaNetX MNXR100734

5. L-allo-Threonine Aldolase
   L-Allo-threonine -> Acetaldehyde + Glycine  (cytosol)
   Genes: Pantoea_YR343_pacbio_PROKKA_01535 or Pantoea_YR343_pacbio_PROKKA_03110

Subsystem: Threonine and Lysine Metabolism